One subsystem of AGORA2 Bacteroides fragilis CL07T12C05, a genome-scale metabolic model of Bacteroides fragilis CL07T12C05, version 2.01: 12 reactions and 33 genes.

reaction | equation | compartment | EC | gene rule | PMID
Acetoacetyl Coenzyme A:Acetate Coa-Transferase | Acetoacetate + ATP + CoA -> Acetoacetyl-CoA + AMP + Diphosphate | cytosol | 6.2.1.16 | unknown gene and (HMPREF1056_RS13325 or HMPREF1056_RS19920 or WP_005798215.1 or WP_005794233.1 or HMPREF1056_RS11220 or HMPREF1056_RS02150 or HMPREF1056_RS06025 or WP_005786798.1 or WP_005784128.1 or HMPREF1056_RS15065) | -
ATP:branched-chain-fatty-acid 1-phosphotransferase | ATP + H+ + Isobutyrate, 2-Methylpropanoate <-> 2-Methylpropanoyl phosphate + ADP | cytosol | - | WP_005788816.1 or WP_005796450.1 | -
2-Methylisocitrate Dehydratase | (Z)-but-2-ene-1,2,3-tricarboxylate + H2O <-> (2S,3R)-3-hydroxybutane-1,2,3-tricarboxylate | cytosol | 4.2.1.99 | WP_005798701.1 or HMPREF1056_RS19645 or WP_005796590.1 or HMPREF1056_RS04265 | -
Methylmalonyl-CoA mutase | Succinyl-CoA <-> (R)-methylmalonyl-CoA(5-) | cytosol | 5.4.99.2 | HMPREF1056_RS06210 or WP_005790883.1 | -
methylmalonyl-CoA epimerase | (R)-methylmalonyl-CoA(5-) <-> (S)-methylmalonyl-CoA(5-) | cytosol | 5.1.99.1 | HMPREF1056_RS03420 or WP_005789532.1 | -
S 2 Methyl 3 oxopropanoyl CoA pyruvate carboxyltransferase | (S)-methylmalonyl-CoA(5-) + Pyruvate <-> Oxaloacetate + Propanoyl-CoA | cytosol | - | WP_005787548.1 or HMPREF1056_RS10920 | -
Malonyl CoA pyruvate carboxytransferase | Malonyl-CoA + Pyruvate <-> Acetyl-CoA + Oxaloacetate | cytosol | - | HMPREF1056_RS10920 or WP_005787548.1 | -
Propanoyl-CoA:acetyl-CoA C-acyltransferase | choloyl-CoA(4-) + Propanoyl-CoA <-> 3alpha,7alpha,12alpha-trihydroxy-24-oxo-5beta-cholestan-26-oyl-CoA(4-) + CoA | cytosol | - | HMPREF1056_RS07925 or HMPREF1056_RS01425 | -
Phosphate acetyltransferase | phosphate + Propanoyl-CoA -> CoA + Propanoyl phosphate | cytosol | 2.3.1.8 | WP_005796541.1 or HMPREF1056_RS19455 | -
Propionate kinase | ADP + Propanoyl phosphate <-> ATP + Propionate | cytosol | 2.7.2.1 | WP_005784326.1 or HMPREF1056_RS19450 | -
3-Oxopropanoate:NADP+ oxidoreductase (decarboxylating, CoA-acetylating) | CoA + 3-oxopropanoate + NADP+ <-> H+ + Malonyl-CoA + NADPH | cytosol | - | WP_005784257.1 or HMPREF1056_RS19615 | -
2-Oxobutanoate formate lyase | 2-Oxobutanoate + CoA -> Formate + Propanoyl-CoA | cytosol | 2.3.1.54 | HMPREF1056_RS15500 or HMPREF1056_RS01805 or WP_005797468.1 | -

Genes: HMPREF1056_RS13325, HMPREF1056_RS19920, WP_005798215.1, WP_005794233.1, HMPREF1056_RS11220, HMPREF1056_RS02150, HMPREF1056_RS06025, WP_005786798.1, WP_005784128.1, HMPREF1056_RS15065, WP_005788816.1, WP_005796450.1, HMPREF1056_RS10920, WP_005787548.1, WP_005798701.1, HMPREF1056_RS19645, WP_005796590.1, HMPREF1056_RS04265, HMPREF1056_RS03420, WP_005789532.1, HMPREF1056_RS06210, WP_005790883.1, WP_005784257.1, HMPREF1056_RS19615, HMPREF1056_RS15500, HMPREF1056_RS01805, WP_005797468.1, WP_005784326.1, HMPREF1056_RS19450, HMPREF1056_RS07925, HMPREF1056_RS01425, WP_005796541.1, HMPREF1056_RS19455

Subsystem: Propanoate metabolism